# Cardiolipin Biosynthesis CL(i-12:0/13:0/18:2(9Z,11Z)/24:0) (SMP0669579)

Organism: Rattus norvegicus
Category: Metabolite Pathway / Metabolic
Propagated by homology from SMP0227989

## Description
Cardiolipin (CL) is an important component of the inner mitochondrial membrane where it constitutes about 20% of the total lipid composition. It is essential for the optimal function of numerous enzymes that are involved in mitochondrial energy metabolism (Wikipedia). Cardiolipin biosynthesis occurs mainly in the mitochondria, but there also exists an alternative synthesis route for CDP-diacylglycerol that takes place in the endoplasmic reticulum. This second route may supplement this pathway. All membrane-localized enzymes are coloured dark green in the image. First, dihydroxyacetone phosphate (or glycerone phosphate) from glycolysis is used by the cytosolic enzyme glycerol-3-phosphate dehydrogenase [NAD(+)] to synthesize sn-glycerol 3-phosphate. Second, the mitochondrial outer membrane enzyme glycerol-3-phosphate acyltransferase esterifies an acyl-group to the sn-1 position of sn-glycerol 3-phosphate to form 1-acyl-sn-glycerol 3-phosphate (lysophosphatidic acid or LPA). Third, the enzyme 1-acyl-sn-glycerol-3-phosphate acyltransferase converts LPA into phosphatidic acid (PA or 1,2-diacyl-sn-glycerol 3-phosphate) by esterifying an acyl-group to the sn-2 position of the glycerol backbone. PA is then transferred to the inner mitochondrial membrane to continue cardiolipin synthesis. Fourth, magnesium-dependent phosphatidate cytidylyltransferase catalyzes the conversion of PA into CDP-diacylglycerol. Fifth, CDP-diacylglycerol--glycerol-3-phosphate 3-phosphatidyltransferase synthesizes phosphatidylglycerophosphate (PGP). Sixth, phosphatidylglycerophosphatase and protein-tyrosine phosphatase dephosphorylates PGP to form phosphatidylglycerol (PG). Last, cardiolipin synthase catalyzes the synthesis of cardiolipin by transferring a phosphatidyl group from a second CDP-diacylglycerol to PG. It requires a divalent metal cation cofactor.

## References
PMID 15057822, PMID 22673903, PMID 15489334, PMID 15632090